BW25113 (Rodri-rf/Metabolic_engineering_weird_tests): Cell Envelope Biosynthesis
Organism: Escherichia coli str. K-12 substr. MG1655
138 reactions and 58 genes.
The model file names no subsystems; reactions are grouped by the subsystem or pathway that their identifiers have in BiGG, VMH, KEGG or MetaCyc, so a group may be only a fragment of its pathway.

1. Phosphoglucosamine mutase, EC 5.4.2.10
   D-Glucosamine 1-phosphate <-> D-Glucosamine 6-phosphate  (cytosol)
   Genes: glmM
   Rhea 23427, 23425; KEGG R02060; MetaNetX MNXR102526

2. Glutamate racemase, EC 5.1.1.3
   D-Glutamate <-> L-Glutamate  (cytosol)
   Genes: murI
   Rhea 12813, 12814; KEGG R00260; MetaNetX MNXR100288

3. DTDP-4-amino-4,6-dideoxy-D-glucose transaminase, EC 2.6.1.59
   DTDP-4-dehydro-6-deoxy-D-glucose + L-Glutamate -> 2-Oxoglutarate + DTDP-4-amino-4,6-dideoxy-D-galactose  (cytosol)
   Genes: wecE
   Rhea 28633, 28632; KEGG R04438; MetaNetX MNXR104758

4. DTDP-4-amino-4,6-dideoxy-D-glucose acetyltransferase, EC 2.3.1.210
   Acetyl-CoA + DTDP-4-amino-4,6-dideoxy-D-galactose -> CoA + DTDP-4-acetamido-4,6-dideoxy-D-galactose + H+  (cytosol)
   Genes: rffC
   Rhea 34445, 34443; KEGG R10142; MetaNetX MNXR104757

5. DTDP-N-4-acetamido-4,6-dideoxy-D-galactose transferase, EC 2.4.1.325
   DTDP-4-acetamido-4,6-dideoxy-D-galactose + Undecaprenyl-diphospho-N-acetylglucosamine-N-acetylmannosaminuronate -> DTDP + H+ + Undecaprenyl-diphospho N-acetylglucosamine-N-acetylmannosaminuronate-N-acetamido-4,6-dideoxy-D-galactose  (cytosol)
   Genes: wecF
   MetaNetX MNXR95151

6. Glucose-1-phosphate thymidylyltransferase, EC 2.7.7.24
   DTTP + D-Glucose 1-phosphate + H+ -> DTDPglucose + Diphosphate  (cytosol)
   Genes: rfbA or rffH
   Rhea 15226, 15227; KEGG R02328; MetaNetX MNXR99846

7. DTDPglucose 4,6-dehydratase, EC 4.2.1.46
   DTDPglucose -> DTDP-4-dehydro-6-deoxy-D-glucose + H2O  (cytosol)
   Genes: rffG or rfbB
   Rhea 17221, 17222; KEGG R06513; MetaNetX MNXR104761

8. DTDP-4-dehydrorhamnose 3,5-epimerase, EC 5.1.3.13
   DTDP-4-dehydro-6-deoxy-D-glucose -> DTDP-4-dehydro-6-deoxy-L-mannose  (cytosol)
   Genes: rfbC
   Rhea 16970, 16969; KEGG R06514; MetaNetX MNXR104759

9. DTDP-4-dehydrorhamnose reductase, EC 1.1.1.133
   DTDP-4-dehydro-6-deoxy-L-mannose + H+ + NADPH -> DTDP-L-rhamnose + NADP+  (cytosol)
   Genes: rfbD
   Rhea 21796, 21797; KEGG R02777; MetaNetX MNXR104760

10. UDPgalactopyranose mutase, EC 5.4.99.9
   UDPgalactose -> UDP-D-galacto-1,4-furanose  (cytosol)
   Genes: glf
   Rhea 24135, 24134; KEGG R00505; MetaNetX MNXR105058

11. UTP-glucose-1-phosphate uridylyltransferase (irreversible), EC 2.7.7.9, 2.7.7.64
   D-Glucose 1-phosphate + H+ + UTP -> Diphosphate + UDPglucose  (cytosol)
   Genes: galU
   Rhea 19889, 19892; KEGG R00289; MetaNetX MNXR143121

12. UDPglucose 6-dehydrogenase, EC 1.1.1.22
   H2O + 2 NAD+ + UDPglucose -> 3 H+ + 2 NADH + UDP-D-glucuronate  (cytosol)
   Genes: ugd
   Rhea 23598, 23599; KEGG R00286; MetaNetX MNXR141783

13. Undecaprenyl-phosphate glucose phosphotransferase
   Undecaprenyl phosphate + UDPglucose <-> Undecaprenol-diphosphate-glucose + UMP  (cytosol)
   Genes: wcaJ

14. Glucosamine-1-phosphate N-acetyltransferase, EC 2.3.1.4, 2.3.1.157
   Acetyl-CoA + D-Glucosamine 1-phosphate -> N-Acetyl-D-glucosamine 1-phosphate + CoA + H+  (cytosol)
   Genes: glmU
   MetaNetX MNXR99841

15. UDP-N-acetylglucosamine diphosphorylase, EC 2.7.7.23
   N-Acetyl-D-glucosamine 1-phosphate + H+ + UTP -> Diphosphate + UDP-N-acetyl-D-glucosamine  (cytosol)
   Genes: glmU
   MetaNetX MNXR105033

16. UDP-N-acetylglucosamine 1-carboxyvinyltransferase, EC 2.5.1.7
   Phosphoenolpyruvate + UDP-N-acetyl-D-glucosamine -> Phosphate + UDP-N-acetyl-3-O-(1-carboxyvinyl)-D-glucosamine  (cytosol)
   Genes: murA
   Rhea 18681, 18682; KEGG R00660; MetaNetX MNXR105032

17. UDP-N-acetylenolpyruvoylglucosamine reductase, EC 1.3.1.98
   H+ + NADPH + UDP-N-acetyl-3-O-(1-carboxyvinyl)-D-glucosamine -> NADP+ + UDP-N-acetylmuramate  (cytosol)
   Genes: murB
   Rhea 12251, 12250; KEGG R03192; MetaNetX MNXR141027

18. UDP-N-acetylmuramoyl-L-alanine synthetase, EC 6.3.2.8
   L-Alanine + ATP + UDP-N-acetylmuramate -> ADP + H+ + Phosphate + UDP-N-acetylmuramoyl-L-alanine  (cytosol)
   Genes: murC
   Rhea 23372, 23374; KEGG R03193; MetaNetX MNXR141024

19. UDP-N-acetylmuramoyl-L-alanyl-D-glutamate synthetase, EC 6.3.2.9
   ATP + D-Glutamate + UDP-N-acetylmuramoyl-L-alanine -> ADP + H+ + Phosphate + UDP-N-acetylmuramoyl-L-alanyl-D-glutamate  (cytosol)
   Genes: murD
   Rhea 16430, 16429; KEGG R02783; MetaNetX MNXR105038

20. UDP-N-acetylmuramoyl-L-alanyl-D-glutamyl-meso-2,6-diaminopimelate synthetase, EC 6.3.2.13
   Meso-2,6-Diaminoheptanedioate + ATP + UDP-N-acetylmuramoyl-L-alanyl-D-glutamate -> ADP + H+ + Phosphate + UDP-N-acetylmuramoyl-L-alanyl-D-gamma-glutamyl-meso-2,6-diaminopimelate  (cytosol)
   Genes: murE
   MetaNetX MNXR105013

21. UDP-N-acetylmuramoyl-L-alanyl-D-glutamyl-meso-2,6-diaminopimeloyl-D-alanyl-D-alanine synthetase, EC 6.3.2.10
   D-Alanyl-D-alanine + ATP + UDP-N-acetylmuramoyl-L-alanyl-D-gamma-glutamyl-meso-2,6-diaminopimelate -> ADP + H+ + Phosphate + UDP-N-acetylmuramoyl-L-alanyl-D-glutamyl-meso-2,6-diaminopimeloyl-D-alanyl-D-alanine  (cytosol)
   Genes: murF
   MetaNetX MNXR105094

22. Phospho-N-acetylmuramoyl-pentapeptide-transferase (meso-2,6-diaminopimelate), EC 2.7.8.13
   Undecaprenyl phosphate + UDP-N-acetylmuramoyl-L-alanyl-D-glutamyl-meso-2,6-diaminopimeloyl-D-alanyl-D-alanine -> Undecaprenyl-diphospho-N-acetylmuramoyl-L-alanyl-D-glutamyl-meso-2,6-diaminopimeloyl-D-alanyl-D-alanine + UMP  (cytosol)
   Genes: mraY
   MetaNetX MNXR102373

23. UDP-N-acetylglucosamine-N-acetylmuramyl-(pentapeptide)pyrophosphoryl-undecaprenol N-acetylglucosamine transferase, EC 2.4.1.227
   UDP-N-acetyl-D-glucosamine + Undecaprenyl-diphospho-N-acetylmuramoyl-L-alanyl-D-glutamyl-meso-2,6-diaminopimeloyl-D-alanyl-D-alanine -> H+ + Undecaprenyl-diphospho-N-acetylmuramoyl-(N-acetylglucosamine)-L-ala-D-glu-meso-2,6-diaminopimeloyl-D-ala-D-ala + UDP  (cytosol)
   Genes: murG
   Rhea 31228, 31227; KEGG R05032, R06174; MetaNetX MNXR139325

24. UDP-N-acetylglucosamine 2-epimerase, EC 5.1.3.14
   UDP-N-acetyl-D-glucosamine <-> UDP-N-acetyl-D-mannosamine  (cytosol)
   Genes: wecB
   Rhea 17214, 17215; KEGG R00420; MetaNetX MNXR141025

25. UDP-N-acetyl-D-mannosamine oxidoreductase, EC 1.1.1.336
   H2O + 2 NAD+ + UDP-N-acetyl-D-mannosamine -> 3 H+ + 2 NADH + UDP-N-acetyl-D-mannosaminouronate  (cytosol)
   Genes: wecC
   Rhea 25782, 25780; KEGG R03317; MetaNetX MNXR141283

26. UDP-N-acetyl-D-mannosaminuronic acid transferase, EC 2.4.1.180
   UDP-N-acetyl-D-mannosaminouronate + Undecaprenyl diphospho N-acetyl-glucosamine -> H+ + UDP + Undecaprenyl-diphospho-N-acetylglucosamine-N-acetylmannosaminuronate  (cytosol)
   Genes: rffM
   Rhea 28367, 28369; KEGG R04477; MetaNetX MNXR95274

27. UDP-N-acetylglucosamine:undecaprenylphosphate N-acetylglucosamine -1-phosphate transferase
   UDP-N-acetyl-D-glucosamine + Undecaprenyl phosphate -> UMP + Undecaprenyl diphospho N-acetyl-glucosamine  (cytosol)
   Genes: wecA
   MetaNetX MNXR95251

28. Poly-?-1,6-N-acetyl-D-glucosamine synthase
   Poly-?-1,6-N-acetyl-D-glucosamine + UDP <-> UDP-N-acetyl-D-glucosamine  (cytosol)
   Genes: pgaD and pgaC

29. Glutamine-fructose-6-phosphate transaminase, EC 2.6.1.16
   D-Fructose 6-phosphate + L-Glutamine -> D-Glucosamine 6-phosphate + L-Glutamate  (cytosol)
   Genes: glmS
   MetaNetX MNXR100107

30. Ethanolamine ammonia-lyase, EC 4.3.1.7
   Ethanolamine -> Acetaldehyde + Ammonium  (cytosol)
   Genes: eutB and eutC
   Rhea 15313, 15314; KEGG R00749; MetaNetX MNXR97968

31. Myo-inositol 1-phosphatase, EC 3.1.3.25
   H2O + 1D-myo-Inositol 1-phosphate -> Myo-Inositol + Phosphate  (cytosol)
   Genes: suhB
   Rhea 27670, 27671; KEGG R01185; MetaNetX MNXR101570

32. Fatty-acid-CoA ligase (hexadecanoate transport via vectoral Co-A coupling)
   ATP [cytosol] + CoA [cytosol] + H+ [periplasm] + Hexadecanoate (n-C16:0) [periplasm] -> AMP [cytosol] + H+ [cytosol] + Palmitoyl-CoA (n-C16:0CoA) [cytosol] + Diphosphate [cytosol]
   Genes: fadK or fadD
   Rhea 51716, 51719; MetaNetX MNXR99155

33. Fatty-acid-CoA thioesterase (hexadecanoate), EC 3.1.2.22, 3.1.2.2
   H2O + Palmitoyl-CoA (n-C16:0CoA) -> CoA + H+ + Hexadecanoate (n-C16:0)  (cytosol)
   Genes: tesB
   Rhea 16648, 16645; KEGG R01274; MetaNetX MNXR99131

34. Acyl-[acyl-carrier-protein] synthetase  (n-C16:0), EC 6.2.1.20
   Acyl carrier protein + ATP + Hexadecanoate (n-C16:0) -> AMP + Palmitoyl-ACP (n-C16:0ACP) + Diphosphate  (cytosol)
   Genes: acpP and aas
   MetaNetX MNXR95142

35. 3-oxoacyl-[acyl-carrier-protein] synthase (n-C18:0), EC 2.3.1.41
   H+ + Malonyl-[acyl-carrier protein] + Palmitoyl-ACP (n-C16:0ACP) -> 3-Oxooctadecanoyl-[acyl-carrier protein] + Acyl carrier protein + CO2  (cytosol)
   Genes: fabF or fabB
   MetaNetX MNXR94961

36. 3-oxoacyl-[acyl-carrier-protein] reductase (n-C18:0), EC 1.1.1.100
   3-Oxooctadecanoyl-[acyl-carrier protein] + H+ + NADPH <-> (R)-3-Hydroxyoctadecanoyl-[acyl-carrier protein] + NADP+  (cytosol)
   Genes: fabG
   MetaNetX MNXR94948

37. 3-hydroxyacyl-[acyl-carrier-protein] dehydratase (n-C18:0), EC 4.2.1.61, 4.2.1.-, 2.3.1.-
   (R)-3-Hydroxyoctadecanoyl-[acyl-carrier protein] -> H2O + Trans-octadec-2-enoyl-[acyl-carrier protein]  (cytosol)
   Genes: fabA or fabZ
   KEGG R07764; MetaNetX MNXR94883

38. Enoyl-[acyl-carrier-protein] reductase (NADH) (n-C18:0), EC 1.3.1.9
   H+ + NADH + Trans-octadec-2-enoyl-[acyl-carrier protein] -> NAD+ + Octadecanoyl-ACP (n-C18:0ACP)  (cytosol)
   Genes: fabI
   MetaNetX MNXR97859

39. Enoyl-[acyl-carrier-protein] reductase (NADPH) (n-C18:0), EC 1.3.1.10
   H+ + NADPH + Trans-octadec-2-enoyl-[acyl-carrier protein] -> NADP+ + Octadecanoyl-ACP (n-C18:0ACP)  (cytosol)
   Genes: fabI
   MetaNetX MNXR97860

40. Acyl-[acyl-carrier-protein] synthetase (n-C14:0), EC 6.2.1.20
   Acyl carrier protein + ATP + Tetradecanoate (n-C14:0) -> AMP + Myristoyl-ACP (n-C14:0ACP) + Diphosphate  (cytosol)
   Genes: acpP and aas
   MetaNetX MNXR95138

41. 3-oxoacyl-[acyl-carrier-protein] synthase (n-C16:0), EC 2.3.1.86
   H+ + Malonyl-[acyl-carrier protein] + Myristoyl-ACP (n-C14:0ACP) -> 3-Oxohexadecanoyl-[acyl-carrier protein] + Acyl carrier protein + CO2  (cytosol)
   Genes: fabB or fabF
   MetaNetX MNXR94959

42. 3-oxoacyl-[acyl-carrier-protein] reductase (n-C16:0), EC 2.3.1.86, 2.3.1.-, 2.3.1.85, 1.1.1.100
   3-Oxohexadecanoyl-[acyl-carrier protein] + H+ + NADPH <-> R-3-hydroxypalmitoyl-[acyl-carrier protein] + NADP+  (cytosol)
   Genes: fabG
   KEGG R04543; MetaNetX MNXR94946

43. 3-hydroxyacyl-[acyl-carrier-protein] dehydratase (n-C16:0), EC 2.3.1.85, 2.3.1.86, 4.2.1.61, 4.2.1.59, 2.3.1.-
   R-3-hydroxypalmitoyl-[acyl-carrier protein] -> H2O + Trans-Hexadec-2-enoyl-[acyl-carrier protein]  (cytosol)
   Genes: fabA or fabZ
   KEGG R04544; MetaNetX MNXR94881

44. Enoyl-[acyl-carrier-protein] reductase (NADPH) (n-C16:0), EC 1.3.1.10
   H+ + NADPH + Trans-Hexadec-2-enoyl-[acyl-carrier protein] -> NADP+ + Palmitoyl-ACP (n-C16:0ACP)  (cytosol)
   Genes: fabI
   MetaNetX MNXR97856

45. Fatty-acyl-ACP hydrolase, EC 3.1.2.14
   H2O + Palmitoyl-ACP (n-C16:0ACP) -> Acyl carrier protein + H+ + Hexadecanoate (n-C16:0)  (cytosol)
   Genes: acpH
   MetaNetX MNXR99097

46. Acyl-[acyl-carrier-protein] synthetase  (n-C14:1), EC 6.2.1.20
   Acyl carrier protein + ATP + Tetradecenoate (n-C14:1) -> AMP + Diphosphate + Cis-tetradec-7-enoyl-[acyl-carrier protein] (n-C14:1)  (cytosol)
   Genes: acpP and aas
   MetaNetX MNXR95141

47. 3-oxoacyl-[acyl-carrier-protein] synthase (n-C16:1), EC 2.3.1.41
   H+ + Malonyl-[acyl-carrier protein] + Cis-tetradec-7-enoyl-[acyl-carrier protein] (n-C14:1) -> 3-oxo-cis-palm-9-eoyl-[acyl-carrier protein] + Acyl carrier protein + CO2  (cytosol)
   Genes: fabB
   MetaNetX MNXR94960

48. 3-oxoacyl-[acyl-carrier-protein] reductase (n-C16:1), EC 1.1.1.100
   3-oxo-cis-palm-9-eoyl-[acyl-carrier protein] + H+ + NADPH -> (R)-3-hydroxy-cis-palm-9-eoyl-[acyl-carrier protein] + NADP+  (cytosol)
   Genes: fabG
   MetaNetX MNXR94947

49. 3-hydroxyacyl-[acyl-carrier-protein] dehydratase (n-C16:1), EC 4.2.1.61
   (R)-3-hydroxy-cis-palm-9-eoyl-[acyl-carrier protein] -> H2O + Trans-3-cis-9-palmitoleoyl-[acyl-carrier protein]  (cytosol)
   Genes: fabA or fabZ
   MetaNetX MNXR94882

50. Enoyl-[acyl-carrier-protein] reductase (NADH) (n-C16:1), EC 1.3.1.9
   H+ + NADH + Trans-3-cis-9-palmitoleoyl-[acyl-carrier protein] -> Cis-hexadec-9-enoyl-[acyl-carrier protein] (n-C16:1) + NAD+  (cytosol)
   Genes: fabI
   MetaNetX MNXR97857

51. 3-oxoacyl-[acyl-carrier-protein] synthase (n-C18:1), EC 2.3.1.179
   H+ + Cis-hexadec-9-enoyl-[acyl-carrier protein] (n-C16:1) + Malonyl-[acyl-carrier protein] -> 3-oxo-cis-vacc-11-enoyl-[acyl-carrier protein] + Acyl carrier protein + CO2  (cytosol)
   Genes: fabF
   MetaNetX MNXR94962

52. 3-oxoacyl-[acyl-carrier-protein] reductase (n-C18:1), EC 1.1.1.100
   3-oxo-cis-vacc-11-enoyl-[acyl-carrier protein] + H+ + NADPH -> (R)-3-hydroxy-cis-vacc-11-enoyl-[acyl-carrier protein] + NADP+  (cytosol)
   Genes: fabG
   MetaNetX MNXR94949

53. 3-hydroxyacyl-[acyl-carrier-protein] dehydratase (n-C18:1), EC 4.2.1.61
   (R)-3-hydroxy-cis-vacc-11-enoyl-[acyl-carrier protein] -> H2O + Trans-3-cis-11-vacceoyl-[acyl-carrier protein]  (cytosol)
   Genes: fabA or fabZ
   MetaNetX MNXR94884

54. Enoyl-[acyl-carrier-protein] reductase (NADH) (n-C18:1), EC 1.3.1.9
   H+ + NADH + Trans-3-cis-11-vacceoyl-[acyl-carrier protein] -> NAD+ + Cis-octadec-11-enoyl-[acyl-carrier protein] (n-C18:1)  (cytosol)
   Genes: fabI
   MetaNetX MNXR97861

55. Enoyl-[acyl-carrier-protein] reductase (NADPH) (n-C18:1), EC 1.3.1.10
   H+ + NADPH + Trans-3-cis-11-vacceoyl-[acyl-carrier protein] -> NADP+ + Cis-octadec-11-enoyl-[acyl-carrier protein] (n-C18:1)  (cytosol)
   Genes: fabI
   MetaNetX MNXR97862

56. Acyl-[acyl-carrier-protein] synthetase  (n-C16:1)
   Acyl carrier protein + ATP + Hexadecenoate (n-C16:1) -> AMP + Cis-hexadec-9-enoyl-[acyl-carrier protein] (n-C16:1) + Diphosphate  (cytosol)
   Genes: aas and acpP
   MetaNetX MNXR95143

57. Fatty-acyl-ACP hydrolase, EC 3.1.2.14
   H2O + Cis-hexadec-9-enoyl-[acyl-carrier protein] (n-C16:1) -> Acyl carrier protein + H+ + Hexadecenoate (n-C16:1)  (cytosol)
   Genes: acpH
   MetaNetX MNXR99103

58. Acyl-[acyl-carrier-protein] synthetase  (n-C18:1)
   Acyl carrier protein + ATP + Octadecenoate (n-C18:1) -> AMP + Cis-octadec-11-enoyl-[acyl-carrier protein] (n-C18:1) + Diphosphate  (cytosol)
   Genes: acpP and aas
   MetaNetX MNXR95144

59. Acyl-[acyl-carrier-protein] synthetase  (n-C10:0), EC 6.2.1.20
   Acyl carrier protein + ATP + Decanoate (n-C10:0) -> AMP + Decanoyl-ACP (n-C10:0ACP) + Diphosphate  (cytosol)
   Genes: acpP and aas
   MetaNetX MNXR95147

60. 3-oxoacyl-[acyl-carrier-protein] synthase (n-C12:0), EC 2.3.1.86
   Decanoyl-ACP (n-C10:0ACP) + H+ + Malonyl-[acyl-carrier protein] -> 3-Oxododecanoyl-[acyl-carrier protein] + Acyl carrier protein + CO2  (cytosol)
   Genes: fabF or fabB
   MetaNetX MNXR94955

61. 3-oxoacyl-[acyl-carrier-protein] reductase (n-C12:0), EC 2.3.1.86, 2.3.1.-, 2.3.1.85, 1.1.1.100
   3-Oxododecanoyl-[acyl-carrier protein] + H+ + NADPH <-> (R)-3-Hydroxydodecanoyl-[acyl-carrier protein] + NADP+  (cytosol)
   Genes: fabG
   KEGG R04964; MetaNetX MNXR94942

62. 3-hydroxyacyl-[acyl-carrier-protein] dehydratase (n-C12:0), EC 2.3.1.85, 4.2.1.58, 4.2.1.60, 2.3.1.86, 4.2.1.61, 4.2.1.59, 2.3.1.-
   (R)-3-Hydroxydodecanoyl-[acyl-carrier protein] -> H2O + Trans-Dodec-2-enoyl-[acyl-carrier protein]  (cytosol)
   Genes: fabZ or fabA
   KEGG R04965; MetaNetX MNXR94877

63. Enoyl-[acyl-carrier-protein] reductase (NADPH) (n-C12:0), EC 2.3.1.86
   H+ + NADPH + Trans-Dodec-2-enoyl-[acyl-carrier protein] -> Dodecanoyl-ACP (n-C12:0ACP) + NADP+  (cytosol)
   Genes: fabI
   MetaNetX MNXR97848

64. 3-oxoacyl-[acyl-carrier-protein] synthase (n-C14:0), EC 2.3.1.86
   Dodecanoyl-ACP (n-C12:0ACP) + H+ + Malonyl-[acyl-carrier protein] -> 3-Oxotetradecanoyl-[acyl-carrier protein] + Acyl carrier protein + CO2  (cytosol)
   Genes: fabB or fabF
   MetaNetX MNXR94957

65. 3-oxoacyl-[acyl-carrier-protein] reductase (n-C14:0), EC 2.3.1.86, 2.3.1.-, 2.3.1.85, 1.1.1.100
   3-Oxotetradecanoyl-[acyl-carrier protein] + H+ + NADPH <-> (R)-3-Hydroxytetradecanoyl-[acyl-carrier protein] + NADP+  (cytosol)
   Genes: fabG
   KEGG R04566; MetaNetX MNXR94944

66. 3-hydroxyacyl-[acyl-carrier-protein] dehydratase (n-C14:0), EC 2.3.1.85, 2.3.1.86, 4.2.1.61, 4.2.1.59, 2.3.1.-
   (R)-3-Hydroxytetradecanoyl-[acyl-carrier protein] -> H2O + Trans-Tetradec-2-enoyl-[acyl-carrier protein]  (cytosol)
   Genes: fabA or fabZ
   KEGG R04568; MetaNetX MNXR94879

67. Enoyl-[acyl-carrier-protein] reductase (NADH) (n-C14:0), EC 2.3.1.-
   H+ + NADH + Trans-Tetradec-2-enoyl-[acyl-carrier protein] -> Myristoyl-ACP (n-C14:0ACP) + NAD+  (cytosol)
   Genes: fabI
   MetaNetX MNXR97851

68. Fatty-acyl-ACP hydrolase, EC 3.1.2.14
   H2O + Myristoyl-ACP (n-C14:0ACP) -> Acyl carrier protein + H+ + Tetradecanoate (n-C14:0)  (cytosol)
   Genes: acpH
   MetaNetX MNXR99089

69. Acyl-[acyl-carrier-protein] synthetase  (n-C8:0), EC 6.2.1.
   Acyl carrier protein + ATP + Octanoate (n-C8:0) -> AMP + Octanoyl-ACP (n-C8:0ACP) + Diphosphate  (cytosol)
   Genes: acpP and aas
   MetaNetX MNXR95148

70. 3-oxoacyl-[acyl-carrier-protein] synthase (n-C10:0), EC 2.3.1.86
   H+ + Malonyl-[acyl-carrier protein] + Octanoyl-ACP (n-C8:0ACP) -> 3-Oxodecanoyl-[acyl-carrier protein] + Acyl carrier protein + CO2  (cytosol)
   Genes: fabB or fabF
   MetaNetX MNXR94954

71. 3-oxoacyl-[acyl-carrier-protein] reductase (n-C10:0), EC 2.3.1.86, 2.3.1.-, 2.3.1.85, 1.1.1.100
   3-Oxodecanoyl-[acyl-carrier protein] + H+ + NADPH <-> (R)-3-Hydroxydecanoyl-[acyl-carrier protein] + NADP+  (cytosol)
   Genes: fabG
   KEGG R04534; MetaNetX MNXR94941

72. 3-hydroxyacyl-[acyl-carrier-protein] dehydratase (n-C10:0), EC 2.3.1.85, 4.2.1.58, 4.2.1.60, 2.3.1.86, 4.2.1.61, 4.2.1.59, 2.3.1.-
   (R)-3-Hydroxydecanoyl-[acyl-carrier protein] -> H2O + Trans-Dec-2-enoyl-[acyl-carrier protein]  (cytosol)
   Genes: fabA or fabZ
   KEGG R04535; MetaNetX MNXR94876

73. Trans-2-decenoyl-ACP isomerase
   Trans-Dec-2-enoyl-[acyl-carrier protein] <-> Cis-dec-3-enoyl-[acyl-carrier protein] (n-C10:1)  (cytosol)
   Genes: fabA
   MetaNetX MNXR104659

74. 3-oxoacyl-[acyl-carrier-protein] synthase (n-C12:1), EC 2.3.1.41
   Cis-dec-3-enoyl-[acyl-carrier protein] (n-C10:1) + H+ + Malonyl-[acyl-carrier protein] -> 3-oxo-cis-dodec-5-enoyl-[acyl-carrier protein] + Acyl carrier protein + CO2  (cytosol)
   Genes: fabB
   MetaNetX MNXR94956

75. 3-oxoacyl-[acyl-carrier-protein] reductase (n-C12:1), EC 1.1.1.100
   3-oxo-cis-dodec-5-enoyl-[acyl-carrier protein] + H+ + NADPH -> (R)-3-hydroxy-cis-dodec-5-enoyl-[acyl-carrier protein] + NADP+  (cytosol)
   Genes: fabG
   MetaNetX MNXR94943

76. 3-hydroxyacyl-[acyl-carrier-protein] dehydratase (n-C12:1), EC 4.2.1.61
   (R)-3-hydroxy-cis-dodec-5-enoyl-[acyl-carrier protein] -> H2O + Trans-3-cis-5-dodecenoyl-[acyl-carrier protein]  (cytosol)
   Genes: fabA or fabZ
   MetaNetX MNXR94878

77. Enoyl-[acyl-carrier-protein] reductase (NADPH) (n-C12:1), EC 1.3.1.10
   H+ + NADPH + Trans-3-cis-5-dodecenoyl-[acyl-carrier protein] -> Cis-dodec-5-enoyl-[acyl-carrier protein] (n-C12:1) + NADP+  (cytosol)
   Genes: fabI
   MetaNetX MNXR97850

78. 3-oxoacyl-[acyl-carrier-protein] synthase (n-C14:1), EC 2.3.1.41
   Cis-dodec-5-enoyl-[acyl-carrier protein] (n-C12:1) + H+ + Malonyl-[acyl-carrier protein] -> 3-oxo-cis-myristol-7-eoyl-[acyl-carrier protein] + Acyl carrier protein + CO2  (cytosol)
   Genes: fabB
   MetaNetX MNXR94958

79. 3-oxoacyl-[acyl-carrier-protein] reductase (n-C14:1), EC 1.1.1.100
   3-oxo-cis-myristol-7-eoyl-[acyl-carrier protein] + H+ + NADPH -> (R)-3-hydroxy-cis-myristol-7-eoyl-[acyl-carrier protein] + NADP+  (cytosol)
   Genes: fabG
   MetaNetX MNXR94945

80. 3-hydroxyacyl-[acyl-carrier-protein] dehydratase (n-C14:1), EC 4.2.1.61
   (R)-3-hydroxy-cis-myristol-7-eoyl-[acyl-carrier protein] -> H2O + Trans-3-cis-7-myristoleoyl-[acyl-carrier protein]  (cytosol)
   Genes: fabA or fabZ
   MetaNetX MNXR94880

81. Enoyl-[acyl-carrier-protein] reductase (NADPH) (n-C14:1), EC 1.3.1.10
   H+ + NADPH + Trans-3-cis-7-myristoleoyl-[acyl-carrier protein] -> NADP+ + Cis-tetradec-7-enoyl-[acyl-carrier protein] (n-C14:1)  (cytosol)
   Genes: fabI
   MetaNetX MNXR97854

82. Fatty-acyl-ACP hydrolase, EC 3.1.2.14
   H2O + Cis-tetradec-7-enoyl-[acyl-carrier protein] (n-C14:1) -> Acyl carrier protein + H+ + Tetradecenoate (n-C14:1)  (cytosol)
   Genes: acpH
   MetaNetX MNXR99093

83. Acyl-[acyl-carrier-protein] synthetase  (n-C18:0), EC 6.2.1.20
   Acyl carrier protein + ATP + Octadecanoate (n-C18:0) -> AMP + Octadecanoyl-ACP (n-C18:0ACP) + Diphosphate  (cytosol)
   Genes: acpP and aas
   MetaNetX MNXR95145

84. Acyl-[acyl-carrier-protein] synthetase  (n-C12:0), EC 6.2.1.
   Acyl carrier protein + ATP + Dodecanoate (n-C12:0) -> AMP + Dodecanoyl-ACP (n-C12:0ACP) + Diphosphate  (cytosol)
   Genes: acpP and aas
   MetaNetX MNXR95146

85. Fatty-acyl-ACP hydrolase, EC 3.1.2.21
   Dodecanoyl-ACP (n-C12:0ACP) + H2O -> Acyl carrier protein + Dodecanoate (n-C12:0) + H+  (cytosol)
   Genes: acpH
   MetaNetX MNXR99087

86. Enoyl-[acyl-carrier-protein] reductase (NADH) (n-C14:1), EC 1.3.1.9
   H+ + NADH + Trans-3-cis-7-myristoleoyl-[acyl-carrier protein] -> NAD+ + Cis-tetradec-7-enoyl-[acyl-carrier protein] (n-C14:1)  (cytosol)
   Genes: fabI
   MetaNetX MNXR97853

87. Enoyl-[acyl-carrier-protein] reductase (NADH) (n-C12:1), EC 1.3.1.9
   H+ + NADH + Trans-3-cis-5-dodecenoyl-[acyl-carrier protein] -> Cis-dodec-5-enoyl-[acyl-carrier protein] (n-C12:1) + NAD+  (cytosol)
   Genes: fabI
   MetaNetX MNXR97849

88. Enoyl-[acyl-carrier-protein] reductase (NADPH) (n-C10:0), EC 2.3.1.86
   H+ + NADPH + Trans-Dec-2-enoyl-[acyl-carrier protein] -> Decanoyl-ACP (n-C10:0ACP) + NADP+  (cytosol)
   Genes: fabI
   MetaNetX MNXR97846

89. Fatty-acyl-ACP hydrolase, EC 3.1.2.21
   Decanoyl-ACP (n-C10:0ACP) + H2O -> Acyl carrier protein + Decanoate (n-C10:0) + H+  (cytosol)
   Genes: acpH
   MetaNetX MNXR99086

90. Enoyl-[acyl-carrier-protein] reductase (NADH) (n-C10:0), EC 2.3.1.-
   H+ + NADH + Trans-Dec-2-enoyl-[acyl-carrier protein] -> Decanoyl-ACP (n-C10:0ACP) + NAD+  (cytosol)
   Genes: fabI
   MetaNetX MNXR97845

91. Fatty-acyl-ACP hydrolase, EC 3.1.2.21
   H2O + Octanoyl-ACP (n-C8:0ACP) -> Acyl carrier protein + H+ + Octanoate (n-C8:0)  (cytosol)
   Genes: acpH
   MetaNetX MNXR99125

92. Enoyl-[acyl-carrier-protein] reductase (NADPH) (n-C14:0), EC 2.3.1.86
   H+ + NADPH + Trans-Tetradec-2-enoyl-[acyl-carrier protein] -> Myristoyl-ACP (n-C14:0ACP) + NADP+  (cytosol)
   Genes: fabI
   MetaNetX MNXR97852

93. Enoyl-[acyl-carrier-protein] reductase (NADH) (n-C12:0), EC 2.3.1.-
   H+ + NADH + Trans-Dodec-2-enoyl-[acyl-carrier protein] -> Dodecanoyl-ACP (n-C12:0ACP) + NAD+  (cytosol)
   Genes: fabI
   MetaNetX MNXR97847

94. Enoyl-[acyl-carrier-protein] reductase (NADPH) (n-C16:1), EC 1.3.1.10
   H+ + NADPH + Trans-3-cis-9-palmitoleoyl-[acyl-carrier protein] -> Cis-hexadec-9-enoyl-[acyl-carrier protein] (n-C16:1) + NADP+  (cytosol)
   Genes: fabI
   MetaNetX MNXR97858

95. Enoyl-[acyl-carrier-protein] reductase (NADH) (n-C16:0), EC 1.3.1.9
   H+ + NADH + Trans-Hexadec-2-enoyl-[acyl-carrier protein] -> NAD+ + Palmitoyl-ACP (n-C16:0ACP)  (cytosol)
   Genes: fabI
   MetaNetX MNXR97855

96. Fatty-acid-CoA ligase (octadecanoate transport via vectoral Co-A coupling)
   ATP [cytosol] + CoA [cytosol] + H+ [periplasm] + Octadecanoate (n-C18:0) [periplasm] -> AMP [cytosol] + H+ [cytosol] + Diphosphate [cytosol] + Stearoyl-CoA (n-C18:0CoA) [cytosol]
   Genes: fadK or fadD
   Rhea 51723, 51720; MetaNetX MNXR99167

97. Fatty-acid-CoA thioesterase (octadecanoate), EC 3.1.2.2
   H2O + Stearoyl-CoA (n-C18:0CoA) -> CoA + H+ + Octadecanoate (n-C18:0)  (cytosol)
   Genes: tesB
   Rhea 30142, 30140; KEGG R08174; MetaNetX MNXR99133

98. Undecaprenyl-diphosphatase
   H2O + Undecaprenyl diphosphate -> H+ + Phosphate + Undecaprenyl phosphate  (cytosol)
   Genes: ybjG or pgpB or bacA
   Rhea 17069, 17070; MetaNetX MNXR105042

99. Undecaprenyl-diphosphatase (periplasm)
   H2O + Undecaprenyl diphosphate -> H+ + Phosphate + Undecaprenyl phosphate  (periplasm)
   Genes: pgpB or bacA or ybjG
   Rhea 17069, 17070; MetaNetX MNXR105042

100. Fatty-acid-CoA ligase (octanoate transport via vectoral Co-A coupling)
   ATP [cytosol] + CoA [cytosol] + H+ [periplasm] + Octanoate (n-C8:0) [periplasm] -> AMP [cytosol] + H+ [cytosol] + Octanoyl-CoA (n-C8:0CoA) [cytosol] + Diphosphate [cytosol]
   Genes: fadD or fadK
   Rhea 51824, 51825; MetaNetX MNXR99206

101. Fatty-acid-CoA thioesterase (octanoate)
   H2O + Octanoyl-CoA (n-C8:0CoA) -> CoA + H+ + Octanoate (n-C8:0)  (cytosol)
   Genes: tesB
   Rhea 30143, 30144; MetaNetX MNXR99140

102. Fatty-acid-CoA ligase (hexanoate transport via vectoral Co-A coupling)
   ATP [cytosol] + CoA [cytosol] + H+ [periplasm] + Hexanoate (n-C6:0) [periplasm] -> AMP [cytosol] + H+ [cytosol] + Hexanoyl-CoA (n-C6:0CoA) [cytosol] + Diphosphate [cytosol]
   Genes: fadD or fadK
   MetaNetX MNXR99204

103. Fatty-acid-CoA thioesterase (hexanoate)
   H2O + Hexanoyl-CoA (n-C6:0CoA) -> CoA + H+ + Hexanoate (n-C6:0)  (cytosol)
   Genes: tesB
   MetaNetX MNXR99139

104. Fatty-acid-CoA ligase (decanoate transport via vectoral Co-A coupling)
   ATP [cytosol] + CoA [cytosol] + Decanoate (n-C10:0) [periplasm] + H+ [periplasm] -> AMP [cytosol] + Decanoyl-CoA (n-C10:0CoA) [cytosol] + H+ [cytosol] + Diphosphate [cytosol]
   Genes: fadD or fadK
   MetaNetX MNXR99142

105. Fatty-acid-CoA thioesterase (decanoate), EC 3.1.2.2
   Decanoyl-CoA (n-C10:0CoA) + H2O -> CoA + Decanoate (n-C10:0) + H+  (cytosol)
   Genes: tesB
   MetaNetX MNXR99127

106. Fatty-acid-CoA ligase (dodecanoate transport via vectoral Co-A coupling)
   ATP [cytosol] + CoA [cytosol] + Dodecanoate (n-C12:0) [periplasm] + H+ [periplasm] -> AMP [cytosol] + Dodecanoyl-CoA (n-C12:0CoA) [cytosol] + H+ [cytosol] + Diphosphate [cytosol]
   Genes: fadK or fadD
   MetaNetX MNXR99144

107. Fatty-acid-CoA thioesterase (dodecanoate), EC 3.1.2.2
   Dodecanoyl-CoA (n-C12:0CoA) + H2O -> CoA + Dodecanoate (n-C12:0) + H+  (cytosol)
   Genes: tesB
   MetaNetX MNXR99128

108. Fatty-acid-CoA ligase (tetradecanoate transport via vectoral Co-A coupling)
   ATP [cytosol] + CoA [cytosol] + H+ [periplasm] + Tetradecanoate (n-C14:0) [periplasm] -> AMP [cytosol] + H+ [cytosol] + Diphosphate [cytosol] + Tetradecanoyl-CoA (n-C14:0CoA) [cytosol]
   Genes: fadK or fadD
   MetaNetX MNXR99147

109. Fatty-acid-CoA thioesterase (tetradecanoate), EC 3.1.2.2
   H2O + Tetradecanoyl-CoA (n-C14:0CoA) -> CoA + H+ + Tetradecanoate (n-C14:0)  (cytosol)
   Genes: tesB
   MetaNetX MNXR99129

110. D-alanine-D-alanine ligase (reversible), EC 6.3.2.4
   2 D-Alanine + ATP <-> ADP + D-Alanyl-D-alanine + H+ + Phosphate  (cytosol)
   Genes: ddlA or ddlB
   Rhea 11226, 11224; KEGG R01150; MetaNetX MNXR95678

111. Fatty-acid-CoA ligase (octadecenoate transport via vectoral Co-A coupling)
   ATP [cytosol] + CoA [cytosol] + H+ [periplasm] + Octadecenoate (n-C18:1) [periplasm] -> AMP [cytosol] + H+ [cytosol] + Octadecenoyl-CoA (n-C18:1CoA) [cytosol] + Diphosphate [cytosol]
   Genes: fadD or fadK
   MetaNetX MNXR99173

112. Fatty-acid-CoA thioesterase (octadecenoate)
   H2O + Octadecenoyl-CoA (n-C18:1CoA) -> CoA + H+ + Octadecenoate (n-C18:1)  (cytosol)
   Genes: tesB
   MetaNetX MNXR99134

113. Fatty-acid-CoA ligase (tetradecenoate transport via vectoral Co-A coupling)
   ATP [cytosol] + CoA [cytosol] + H+ [periplasm] + Tetradecenoate (n-C14:1) [periplasm] -> AMP [cytosol] + H+ [cytosol] + Diphosphate [cytosol] + Tetradecenoyl-CoA (n-C14:1CoA) [cytosol]
   Genes: fadK or fadD
   MetaNetX MNXR99149

114. Fatty-acid-CoA thioesterase (tetradecenoate)
   H2O + Tetradecenoyl-CoA (n-C14:1CoA) -> CoA + H+ + Tetradecenoate (n-C14:1)  (cytosol)
   Genes: tesB
   MetaNetX MNXR99130

115. Fatty-acid-CoA ligase (hexadecenoate transport via vectoral Co-A coupling)
   ATP [cytosol] + CoA [cytosol] + H+ [periplasm] + Hexadecenoate (n-C16:1) [periplasm] -> AMP [cytosol] + H+ [cytosol] + Hexadecenoyl-CoA (n-C16:1CoA) [cytosol] + Diphosphate [cytosol]
   Genes: fadD or fadK
   MetaNetX MNXR99158

116. Fatty-acid-CoA thioesterase (hexadecenoate)
   H2O + Hexadecenoyl-CoA (n-C16:1CoA) -> CoA + H+ + Hexadecenoate (n-C16:1)  (cytosol)
   Genes: tesB
   MetaNetX MNXR99132

117. 3-oxoacyl-[acyl-carrier-protein] reductase (n-C4:0), EC 1.1.1.100
   Acetoacetyl-ACP + H+ + NADPH <-> (3R)-3-Hydroxyacyl-[acyl-carrier protein] + NADP+  (cytosol)
   Genes: fabG
   MetaNetX MNXR94950

118. 3-hydroxyacyl-[acyl-carrier-protein] dehydratase (n-C4:0), EC 4.2.1.58
   (3R)-3-Hydroxyacyl-[acyl-carrier protein] -> But-2-enoyl-[acyl-carrier protein] + H2O  (cytosol)
   Genes: fabA or fabZ
   MetaNetX MNXR94885

119. Enoyl-[acyl-carrier-protein] reductase (NADPH) (n-C4:0), EC 2.3.1.86
   But-2-enoyl-[acyl-carrier protein] + H+ + NADPH -> Butyryl-ACP (n-C4:0ACP) + NADP+  (cytosol)
   Genes: fabI
   MetaNetX MNXR97864

120. 3-oxoacyl-[acyl-carrier-protein] synthase (n-C6:0), EC 2.3.1.86
   Butyryl-ACP (n-C4:0ACP) + H+ + Malonyl-[acyl-carrier protein] -> 3-Oxohexanoyl-[acyl-carrier protein] + Acyl carrier protein + CO2  (cytosol)
   Genes: fabF or fabB
   MetaNetX MNXR94963

121. 3-oxoacyl-[acyl-carrier-protein] reductase (n-C6:0), EC 2.3.1.86, 2.3.1.-, 2.3.1.85, 1.1.1.100
   3-Oxohexanoyl-[acyl-carrier protein] + H+ + NADPH <-> (R)-3-Hydroxyhexanoyl-[acyl-carrier protein] + NADP+  (cytosol)
   Genes: fabG
   KEGG R04953; MetaNetX MNXR94952

122. 3-hydroxyacyl-[acyl-carrier-protein] dehydratase (n-C6:0), EC 2.3.1.85, 4.2.1.58, 2.3.1.86, 4.2.1.59, 2.3.1.-
   (R)-3-Hydroxyhexanoyl-[acyl-carrier protein] -> H2O + Trans-Hex-2-enoyl-[acyl-carrier protein]  (cytosol)
   Genes: fabA or fabZ
   KEGG R04954; MetaNetX MNXR94887

123. Enoyl-[acyl-carrier-protein] reductase (NADPH) (n-C6:0), EC 2.3.1.86
   H+ + NADPH + Trans-Hex-2-enoyl-[acyl-carrier protein] -> Hexanoyl-ACP (n-C6:0ACP) + NADP+  (cytosol)
   Genes: fabI
   MetaNetX MNXR97866

124. 3-oxoacyl-[acyl-carrier-protein] synthase (n-C8:0), EC 2.3.1.86
   H+ + Hexanoyl-ACP (n-C6:0ACP) + Malonyl-[acyl-carrier protein] -> 3-Oxooctanoyl-[acyl-carrier protein] + Acyl carrier protein + CO2  (cytosol)
   Genes: fabB or fabF
   MetaNetX MNXR94964

125. 3-oxoacyl-[acyl-carrier-protein] reductase (n-C8:0), EC 2.3.1.86, 2.3.1.-, 2.3.1.85, 1.1.1.100
   3-Oxooctanoyl-[acyl-carrier protein] + H+ + NADPH <-> (R)-3-Hydroxyoctanoyl-[acyl-carrier protein] + NADP+  (cytosol)
   Genes: fabG
   KEGG R04536; MetaNetX MNXR94953

126. 3-hydroxyacyl-[acyl-carrier-protein] dehydratase (n-C8:0), EC 2.3.1.85, 4.2.1.58, 2.3.1.86, 4.2.1.61, 4.2.1.59, 2.3.1.-
   (R)-3-Hydroxyoctanoyl-[acyl-carrier protein] -> H2O + Trans-Oct-2-enoyl-[acyl-carrier protein]  (cytosol)
   Genes: fabA or fabZ
   KEGG R04537; MetaNetX MNXR94888

127. Enoyl-[acyl-carrier-protein] reductase (NADPH) (n-C8:0), EC 2.3.1.86
   H+ + NADPH + Trans-Oct-2-enoyl-[acyl-carrier protein] -> NADP+ + Octanoyl-ACP (n-C8:0ACP)  (cytosol)
   Genes: fabI
   MetaNetX MNXR97868

128. Enoyl-[acyl-carrier-protein] reductase (NADH) (n-C8:0), EC 2.3.1.-
   H+ + NADH + Trans-Oct-2-enoyl-[acyl-carrier protein] -> NAD+ + Octanoyl-ACP (n-C8:0ACP)  (cytosol)
   Genes: fabI
   MetaNetX MNXR97867

129. Enoyl-[acyl-carrier-protein] reductase (NADH) (n-C6:0), EC 2.3.1.-
   H+ + NADH + Trans-Hex-2-enoyl-[acyl-carrier protein] -> Hexanoyl-ACP (n-C6:0ACP) + NAD+  (cytosol)
   Genes: fabI
   MetaNetX MNXR97865

130. Enoyl-[acyl-carrier-protein] reductase (NADH) (n-C4:0), EC 2.3.1.-
   But-2-enoyl-[acyl-carrier protein] + H+ + NADH -> Butyryl-ACP (n-C4:0ACP) + NAD+  (cytosol)
   Genes: fabI
   MetaNetX MNXR97863

131. 5-keto-4-deoxyuronate isomerase
   4-Deoxy-L-threo-5-hexosulose uronate -> 2,5-Diketo-3-deoxy-D-gluconate  (cytosol)
   Genes: kduI

132. ?-D-xyloside xylohydrolase
   H2O + Isoprimeverose -> D-Glucose + D-Xylose  (cytosol)
   Genes: yicI

133. GDP-4-oxo-L-fucose reductase, EC 1.1.1.271
   GDP-4-oxo-L-fucose + H+ + NADPH -> GDP-L-fucose + NADP+  (cytosol)
   Genes: fcl
   MetaNetX MNXR100393

134. GDP-D-mannose dehydratase, EC 4.2.1.47
   GDP-D-mannose -> GDP-4-dehydro-6-deoxy-D-mannose + H2O  (cytosol)
   Genes: gmd
   Rhea 23823, 23822; KEGG R00888; MetaNetX MNXR100377

135. GDP-4-dehydro-6-deoxy-D-mannose epimerase, EC 5
   GDP-4-dehydro-6-deoxy-D-mannose -> GDP-4-oxo-L-fucose  (cytosol)
   Genes: fcl
   MetaNetX MNXR100087

136. Mannose-1-phosphate guanylyltransferase (GDP), EC 2.7.7.22
   GDP + H+ + D-Mannose 1-phosphate -> GDP-D-mannose + Phosphate  (cytosol)
   Genes: cpsB
   Rhea 12906, 12908; KEGG R00883; MetaNetX MNXR101376

137. GDP-mannose mannosyl hydrolase
   GDP-D-mannose + H2O -> GDP + H+ + D-Mannose  (cytosol)
   Genes: gmm
   Rhea 28102, 28104; MetaNetX MNXR100091

138. GDP-mannose phyrophosphatase, EC 3.6.1.-, 3.6.1.21
   GDP-D-mannose + H2O -> GMP + 2 H+ + D-Mannose 1-phosphate  (cytosol)
   Genes: nudK
   Rhea 27981, 27980; KEGG R00881; MetaNetX MNXR100092

Genes: glmM, glmU, murA, murI, wecB, fcl, acpP, aas, rfbA, rffH, rffG, rfbB, glf, rfbC, rfbD, murB, mraY, murG, rffC, galU, murE, murC, murD, gmd, murF, glmS, eutB, eutC, cpsB, suhB, ugd, wecE, wecC, rffM, wecA, wecF, fadK, fadD, ybjG, pgpB, bacA, tesB, gmm, ddlA, ddlB, fabA, fabB, fabI, fabG, fabZ, fabF, kduI, acpH, nudK, yicI, pgaD, pgaC, wcaJ